Biosynthesis of unsaturated fatty acids - Haemophilus influenzae 86-028NP (nontypeable)
KEGG pathway hit01040
Organism: Haemophilus influenzae 86-028NP (nontypeable) (Prokaryotes > Bacteria > other Gammaproteobacteria > Haemophilus)
Projected from a reference pathway through KEGG orthologs, so not all of it need apply to this organism.
Class: Metabolism > Lipid metabolism

Reactions:
* Palmitoyl-CoA => Hexadecanoic acid. Palmitoyl-CoA + H2O <=> CoA + Hexadecanoic acid (R01274, EC 3.1.2.20, 3.1.2.-). Catalysed by acyl-CoA thioesterase II: tesB (NTHI0089); acyl-CoA thioesterase: NTHI0992.
